testNP (npalominos/unidad-de-investigacion-1): genome-scale metabolic model of Pseudomonas syringae
File testNP.xml in the GitHub repository npalominos/unidad-de-investigacion-1.

The model has 1049 reactions, 713 metabolites and 224 genes. Metabolites by compartment: cytosol 680, periplasm 18, extracellular space 15.
The model file names no subsystems; reactions are grouped by the subsystem or pathway that their identifiers have in BiGG, VMH, KEGG or MetaCyc, so a group may be only a fragment of its pathway.

Subsystems (reactions, genes):
- Reactions with no subsystem: 100, 33
- Transport, Inner Membrane: 70, 2
- Cell Envelope Biosynthesis: 69, 9
- Cofactor and Prosthetic Group Biosynthesis: 69, 33
- Exchange/demand reaction: 65, 0
- Transport, Outer Membrane Porin: 60, 0
- Nucleotide Salvage Pathway: 60, 6
- Glycerophospholipid metabolism: 49, 0
- Exchange and demand reactions: 47, 0
- Membrane Lipid Metabolism: 28, 0
- PHAs Metabolism: 27, 0
- Arginine and proline metabolism: 21, 20
- Valine, leucine, and isoleucine metabolism: 18, 13
- tRNA charging: 18, 13
- Lysine metabolism: 17, 0
- Purine and Pyrimidine Biosynthesis: 17, 8
- Aromatic Compounds Degradation, B Ketoadipate pathway: 16, 10
- Alternate Carbon Metabolism: 16, 3
- Tyrosine, Tryptophan, and Phenylalanine Metabolism: 15, 0
- Transport, Outer Membrane: 13, 0
- Oxidative Phosphorylation: 13, 4
- Inorganic Ion Transport and Metabolism: 13, 2
- Glycolysis / Gluconeogenesis: 13, 4
- Pentose phosphate pathway: 12, 2
- Histidine metabolism: 12, 4
- Citric Acid Cycle: 11, 6
- Threonine and Lysine Metabolism: 10, 6
- Porphyrin and chlorophyll metabolism: 9, 7
- Transport: 8, 2
- Folate Metabolism: 8, 1
- Valine, leucine and isoleucine degradation: 8, 0
- Alanine and Aspartate Metabolism: 7, 6
- Glutamate metabolism: 7, 7
- Methionine Metabolism: 7, 0
- Sulfur metabolism: 5, 1
- Glycine, serine, alanine, and threonine metabolism: 5, 1
- Glycine, serine and threonine metabolism: 5, 1
- Anaplerotic Reactions: 5, 0
- Transport, periplasmatic: 5, 0
- Tyrosine metabolism: 4, 4
- Pyruvate metabolism: 4, 1
- Vitamins and Cofactor Biosynthesis: 3, 0
- TCA cycle: 3, 0
- Butanoate metabolism: 3, 1
- Cysteine Metabolism: 3, 2
- Pyrimidine catabolism: 3, 0
- Glycine and Serine Metabolism: 3, 0
- Propanoate metabolism: 2, 3
- Transport, ABC system: 2, 0
- Phenylacetyl-CoA pathway: 2, 0
- Riboflavin metabolism: 2, 0
- Methane metabolism: 2, 0
- Central Metabolism: 2, 0
- Aromatic Compounds Degradation, Gallic acid Metabolism: 2, 1
- Glyoxylate Metabolism: 2, 0
- Nitrogen metabolism: 2, 0
- NAD Metabolism: 2, 1
- Phenylalanine metabolism: 2, 0
- Cofactor biosynthesis: Vitamin B12: 2, 2
- Gluconeogenesis: 2, 0
- Purine synthesis: 2, 2
- Phenylalanine, tyrosine and tryptophan biosynthesis: 2, 0
- Aromatic Compounds Degradation, Nicotinic acid pathway: 2, 0
- Benzoate degradation: 1, 1
- Purine metabolism: 1, 1
- IMP Biosynthesis: 1, 0
- ROS Detoxification: 1, 0
- Alternate Carbon and Nitrogen source, Amines and Polyamines Metabolism: 1, 0
- Cofactor and Prosthetic Group Biosynthesis, Porphyrin and Chlorophyll Metabolism: 1, 1
- Pyrimidine metabolism: 1, 0
- Folate biosynthesis: 1, 0
- Tetrahydrobiopterin: 1, 0
- Heme synthesis: 1, 1
- Glycolysis: 1, 0
- Galactose metabolism: 1, 0
- Glyoxylate and dicarboxylate metabolism: 1, 0
- Glutathione metabolism: 1, 0
- Terpenoid backbone biosynthesis: 1, 0
- Amino acids and related molecules: 1, 1
- Polyprenyl Metabolism: 1, 0
- Methionine and cysteine metabolism: 1, 0
- Amino Acid Metabolism: 1, 2
- Homogentisate Pathway: 1, 1
- Respiration: 1, 0
- COA SYNTHESIS: 1, 0
- Fatty Acid Metabolism: 1, 0
- Nucleotides: 1, 0
- Selenoamino acid metabolism: 1, 0
- Transport, extracellular: 1, 0
- Tryptophan metabolism: 1, 0
- UREA CYCLE: 1, 3
- Biomass and maintenance functions: 1, 0
- Glycerolipid metabolism: 1, 0
- Peptidoglycan biosynthesis: 1, 0
- Amino acid metabolism: Cysteine and Methionine metabolism: 1, 0
- Fructose and mannose metabolism: 1, 0

Biomass reaction Biomass of F1: ADP [cytosol] + H [cytosol] + Phosphate [cytosol] + Diphosphate [cytosol] => 5_Methyltetrahydrofolate [cytosol] + Acetyl_CoA [cytosol] + L_Alanine [cytosol] + AMP [cytosol] + L_Arginine [cytosol] + L_Asparagine [cytosol] + L_Aspartate [cytosol] + ATP [cytosol] + cardiolipin tetrahexadecanoyl n C160 [periplasm] + cardiolipin tetrahexadec 9 enoyl n C161 [periplasm] + cardiolipin tetraoctadecanoyl n C180 [periplasm] + cardiolipin tetraoctadec 11 enoyl n C181 [periplasm] + Coenzyme_A [cytosol] + CTP [cytosol] + L_Cysteine [cytosol] + dATP [cytosol] + dCTP [cytosol] + dGTP [cytosol] + dTTP [cytosol] + Flavin adenine dinucleotide oxidized [cytosol] + L_Glutamine [cytosol] + L_Glutamate [cytosol] + Glycine [cytosol] + GTP [cytosol] + H2O [cytosol] + Heme_O [cytosol] + L_Histidine [cytosol] + L_Isoleucine [cytosol] + L_Leucine [cytosol] + L_Lysine [cytosol] + L_Methionine [cytosol] + Nicotinamide adenine dinucleotide [cytosol] + Nicotinamide adenine dinucleotide reduced [cytosol] + Nicotinamide adenine dinucleotide phosphate [cytosol] + Nicotinamide adenine dinucleotide phosphate reduced [cytosol] + phosphatidylethanolamine dihexadecanoyl n C160 [cytosol] + phosphatidylethanolamine dihexadec 9enoyl n C161 [cytosol] + phosphatidylethanolamine dioctadecanoyl n C180 [cytosol] + phosphatidylethanolamine dioctadec 11 enoyl n C181 [cytosol] + Peptidoglycan subunit of P.putida KT2440 [cytosol] + Phosphatidylglycerol dihexadecanoyl n C160 [periplasm] + Phosphatidylglycerol dihexadec 9 enoyl n C161 [cytosol] + Phosphatidylglycerol dioctadecanoyl n C180 [periplasm] + Phosphatidylglycerol dioctadec 11 enoyl n C181 [cytosol] + L_Phenylalanine [cytosol] + L_Proline [cytosol] + Putrescine [cytosol] + L_Serine [cytosol] + Siroheme [cytosol] + Succinyl_CoA [cytosol] + L_Threonine [cytosol] + L_Tryptophan [cytosol] + L_Tyrosine [cytosol] + UDPglucose [cytosol] + UTP [cytosol] + L_Valine [cytosol]